One subsystem of SRR9206366.asm1 (Gibbons-Lab/2021_microbiome_course_data), a genome-scale metabolic model of an organism or community that the file does not name: 5 reactions and 6 genes.
The model file names no subsystems; reactions are grouped by the subsystem or pathway that their identifiers have in BiGG, VMH, KEGG or MetaCyc, so a group may be only a fragment of its pathway.

1. Acyl-CoA dehydrogenase (butanoyl-CoA), EC 1.3.1.44, 1.3.1.9, 1.3.99.2
   Crotonoyl-CoA + H+ + NADH → Butanoyl-CoA + NAD+  (cytosol)
   Genes: k141_27_154

2. Acyl-CoA dehydrogenase (hexanoyl-CoA), EC 1.3.1.44
   H+ + Trans-Hex-2-enoyl-CoA + NADH ⇌ Hexanoyl-CoA (n-C6:0CoA) + NAD+  (cytosol)
   Genes: k141_27_154

3. Acyl-CoA dehydrogenase (octanoyl-CoA), EC 1.3.99.3
   NAD+ + Octanoyl-CoA (n-C8:0CoA) ⇌ H+ + NADH + Trans-Oct-2-enoyl-CoA  (cytosol)
   Genes: k141_27_154

4. Fatty acid  CoA ligase  tetradecanoate
   ATP + CoA + Tetradecanoate (n-C14:0) → AMP + Diphosphate + Tetradecanoyl-CoA (n-C14:0CoA)  (cytosol)
   Genes: k141_1_53 or k141_32_121 or k141_4_32 or k141_60_74 or k141_61_153

5. Acyl-CoA dehydrogenase (tetradecanoyl-CoA), EC 1.3.99.3
   NAD+ + Tetradecanoyl-CoA (n-C14:0CoA) ⇌ H+ + NADH + Trans-Tetradec-2-enoyl-CoA  (cytosol)
   Genes: k141_27_154

Genes: k141_27_154, k141_1_53, k141_32_121, k141_4_32, k141_60_74, k141_61_153

Subsystem: Fatty Acid Degradation